AGORA2 Escherichia coli P0304816 4: Folate metabolism
Organism: Escherichia coli P0304816 4
24 reactions and 19 genes.

- chorismate + L-glutamine => 4-amino-4-deoxychorismate + L-glutamate in the cytosol. 4-amino-4-deoxychorismate synthase (EC 2.6.1.85), encoded by 1116180.3.1979_22.peg or 1116180.3.3836_21.peg. MetaNetX MNXR30623.
- 4-amino-4-deoxychorismate => 4-Aminobenzoate + H+ + Pyruvate in the cytosol. 4-aminobenzoate synthase (EC 4.1.3.38), encoded by 1116180.3.1515.peg. MetaNetX MNXR467.
- 2-Amino-4-hydroxy-6-hydroxymethyl-7,8-dihydropteridine + 4-Aminobenzoate => Dihydropteroate + H2O in the cytosol. dihydropteroate synthase (EC 2.5.1.15), encoded by ECP03048164_RS19050. MetaNetX MNXR1587.
- ATP + Dihydropteroate + L-glutamate => ADP + 7,8-Dihydrofolate + H+ + phosphate in the cytosol. dihydrofolate synthase (EC 6.3.2.12), encoded by 1116180.3.2749_11_19.peg. MetaNetX MNXR32670.
- 7,8-Dihydrofolate + NADP+ <=> Folate + NADPH in the cytosol. dihydrofolate reductase (EC 1.5.1.3), encoded by ECP03048164_RS11365 or ECP03048164_RS02085. MetaNetX MNXR2269.
- 7,8-Dihydrofolate + H+ + NADPH <=> NADP+ + 5,6,7,8-Tetrahydrofolate in the cytosol. Dihydrofolate Reductase (EC 1.5.1.3), encoded by 1116180.3.368_12.peg. Rhea 15012; KEGG R00939; MetaNetX MNXR97401.
- ATP + L-glutamate + 5,6,7,8-Tetrahydrofolate => ADP + H+ + phosphate + Tetrahydrofolyl-[Glu](2) in the cytosol. TetrahydrofolateL-glutamate gamma-ligase (ADP-forming) (EC 6.3.2.17), encoded by 1116180.3.2749_11_19.peg. MetaNetX MNXR82872.
- 2-Amino-4-hydroxy-6-hydroxymethyl-7,8-dihydropteridine diphosphate + 4-Aminobenzoate => Dihydropteroate + Diphosphate in the cytosol. dihydropteroate synthase (EC 2.5.1.15), encoded by 1116180.3.3713.peg. MetaNetX MNXR69004.
- 10-Formyltetrahydrofolate + ATP + 4 L-glutamate => 10-formyltetrahydrofolate-[Glu](5) + ADP + 3 H2O + H+ + phosphate in the cytosol. Folylpolyglutamate Synthetase (10Fthf) (EC 6.3.2.17), encoded by ECP03048164_RS14190 and ECP03048164_RS14190. MetaNetX MNXR81305.
- 7,8-dihydroneopterin 3-triphosphate(4-) + 3 H2O => Dihydroneopterin + 2 H+ + 3 phosphate in the cytosol. alkaline phosphatase (Dihydroneopterin) (EC 3.1.3.1), encoded by ECP03048164_RS03900. MetaNetX MNXR603.
- Dihydroneopterin => 2-Amino-4-hydroxy-6-hydroxymethyl-7,8-dihydropteridine + glycolaldehyde in the cytosol. dihydroneopterin aldolase (EC 4.1.2.25), encoded by 1116180.3.3586_7.peg. MetaNetX MNXR1567.
- 2-Amino-4-hydroxy-6-hydroxymethyl-7,8-dihydropteridine + ATP => 2-Amino-4-hydroxy-6-hydroxymethyl-7,8-dihydropteridine diphosphate + AMP + H+ in the cytosol. 2-amino-4-hydroxy-6-hydroxymethyldihydropteridine diphosphokinase (EC 2.7.6.3), encoded by 1116180.3.464.peg. MetaNetX MNXR55638.
- meso-2,6-Diaminoheptanedioate + H2O + NADP+ <=> H+ + L-2-Amino-6-oxopimelate + NADPH + Ammonium in the cytosol. Meso-diaminopimelate D-dehydrogenase (EC 1.4.1.16), encoded by 1116180.3.3316.peg. MetaNetX MNXR93769.
- 7,8-dihydroneopterin 3-triphosphate(4-) + H2O => Dihydroneopterin monophosphate + H+ + Diphosphate in the cytosol. Dihydroneopterin triphosphate pyrophosphatase (EC 3.6.1.-), no gene assigned. MetaNetX MNXR1717.
- Dihydroneopterin monophosphate + H2O => Dihydroneopterin + phosphate in the cytosol. Dihydroneopterin monophosphate dephosphorylase (EC 3.6.1.-), no gene assigned. MetaNetX MNXR1716.
- 5-formyltetrahydrofolate(2-) + ATP => ADP + 5,10-Methenyltetrahydrofolate + phosphate in the cytosol. 5-Formethyltetrahydrofolate Cyclo-Ligase (EC 6.3.3.2), encoded by ECP03048164_RS17585. Rhea 10491; KEGG R02301; MetaNetX MNXR99668.
- H2O + 5,10-Methenyltetrahydrofolate <=> 10-Formyltetrahydrofolate + H+ in the cytosol. Methenyltetrahydrofolate Cyclohydrolase (EC 3.5.4.9), encoded by ECP03048164_RS04660 and ECP03048164_RS04660. Rhea 23703; KEGG R01655; MetaNetX MNXR101748.
- 10-Formyltetrahydrofolate + H2O => Formate + H+ + 5,6,7,8-Tetrahydrofolate in the cytosol. formyltetrahydrofolate deformylase (EC 3.5.1.10), encoded by ECP03048164_RS09025. MetaNetX MNXR2317.
- 5,10-Methylenetetrahydrofolate + NADP+ <=> 5,10-Methenyltetrahydrofolate + NADPH in the cytosol. Methylenetetrahydrofolate Dehydrogenase (NADP) (EC 1.5.1.5), encoded by ECP03048164_RS04660 and ECP03048164_RS04660. Rhea 22815; KEGG R01220; MetaNetX MNXR101749.
- 5-Methyltetrahydrofolate + NADP+ <=> 2 H+ + 5,10-Methylenetetrahydrofolate + NADPH in the cytosol. methylenetetrahydrofolate reductase NADPH2 (EC 1.5.1.20), encoded by ECP03048164_RS23245. MetaNetX MNXR3645.
- GTP + H2O => Formamidopyrimidine nucleoside triphosphate in the cytosol. GTP 7, 8-8, 9-Dihydrolase (EC 3.5.4.16), encoded by ECP03048164_RS13400. MetaNetX MNXR2834.
- Formamidopyrimidine nucleoside triphosphate + H2O => 2,5-Diaminopyrimidine nucleoside triphosphate + Formate + H+ in the cytosol. Formamidopyrimidine Nucleoside Triphosphate 7, 8-8, 9-Dihydrolase (EC 3.5.4.16), encoded by ECP03048164_RS13400. MetaNetX MNXR85297.
- 2,5-Diaminopyrimidine nucleoside triphosphate => 2,5-Diamino-6-(5-triphosphoryl-3,4-trihydroxy-2-oxopentyl)- amino-4-oxopyrimidine in the cytosol. GTP 7, 8-8, 9-Dihydrolase (EC 3.5.4.16), encoded by ECP03048164_RS13400. MetaNetX MNXR74388.
- 7,8-dihydroneopterin 3-triphosphate(4-) + H2O => 2,5-Diamino-6-(5-triphosphoryl-3,4-trihydroxy-2-oxopentyl)- amino-4-oxopyrimidine in the cytosol. 2-Amino-4-Hydroxy-6- (Erythro-1, 2, 3-Trihydroxypropyl) Dihydropteridine Triphosphate 7, 8-8, 9-Dihydrolase (EC 3.5.4.16), encoded by ECP03048164_RS13400. MetaNetX MNXR74304.

Genes: 1116180.3.1515.peg, 1116180.3.1979_22.peg, 1116180.3.3836_21.peg, ECP03048164_RS03900, 1116180.3.3316.peg, ECP03048164_RS11365, ECP03048164_RS02085, 1116180.3.368_12.peg, 1116180.3.2749_11_19.peg, 1116180.3.3586_7.peg, ECP03048164_RS19050, 1116180.3.3713.peg, ECP03048164_RS14190, ECP03048164_RS17585, ECP03048164_RS09025, 1116180.3.464.peg, ECP03048164_RS23245, ECP03048164_RS04660, ECP03048164_RS13400